Organism: Methylococcus capsulatus
Category: Metabolic
Propagated by homology from PW001042

## Description
Phospholipids are membrane components in E. coli. The major phospholipids of E. coli are phosphatidylethanolamine, phosphatidylglycerol, and cardiolipin. All phospholipids contain sn-glycerol-3-phosphate esterified with fatty acids at the sn-1 and sn-2 positions. The reaction starts from a glycerone phosphate (dihydroxyacetone phosphate) produced in glycolysis. The glycerone phosphate is transformed into an sn-glycerol 3-phosphate (glycerol 3 phosphate) by NADPH-driven glycerol-3-phosphate dehydrogenase. sn-Glycerol 3-phosphate is transformed to a 1-acyl-sn-glycerol 3-phosphate (lysophosphatidic acid). This can be achieved by an sn-glycerol-3-phosphate acyltransferase that interacts either with a long-chain acyl-CoA or with an acyl-[acp]. The 1-acyl-sn-glycerol 3-phosphate is transformed into a 1,2-diacyl-sn-glycerol 3-phosphate (phosphatidic acid) through a 1-acylglycerol-3-phosphate O-acyltransferase. This compound is then converted into a CPD-diacylglycerol through a CTP phosphatidate cytididyltransferase. CPD-diacylglycerol can be transformed either into an L-1-phosphatidylserine or an L-1-phosphatidylglycerol-phosphate through a phosphatidylserine synthase or a phosphatidylglycerophosphate synthase, respectively. The L-1-phosphatidylserine transforms into L-1-phosphatidylethanolamine through a phosphatidylserine decarboxylase. On the other hand, L-1-phosphatidylglycerol-phosphate gets transformed into an L-1-phosphatidyl-glycerol through a phosphatidylglycerophosphatase. These 2 products combine to produce a cardiolipin and an ethanolamine. The L-1 phosphatidyl-glycerol can also interact with cardiolipin synthase resulting in a glycerol and a cardiolipin.

## Proteins
Glycerol-3-phosphate dehydrogenase [NAD(P)+]; O-acyltransferase; Phosphatidate cytidylyltransferase; Reductase; Phosphatidylserine decarboxylase proenzyme; CDP-diacylglycerol--glycerol-3-phosphate 3-phosphatidyltransferase; Phosphatidylglycerophosphatase A; 3-dehydroquinate synthase; Ferrous iron transport protein B; Pyruvate dehydrogenase

## Genes in the diagram
gpsA, olsA, MCNOR_0786, yffB, psd, pgsA, MCNOR_1621, pgpA, aroB, feoB

## Metabolites
acyl-[acp] ; a holo-[acyl-carrier protein]; Carbon dioxide; CDP-DG(14:0/16:1(9Z)); CDP-DG(18:1(9Z)/14:0); CL(14:0/16:1(9Z)/18:1(9Z)/14:0); Coenzyme A; Cytidine monophosphate; Cytidine triphosphate; Dihydroxyacetone phosphate; diphosphate; Ethanolamine; Glycerol; Glycerol 3-phosphate; Hydrogen Ion; L-Serine; LysoPA(14:0/0:0); NADP; NADPH; PA(14:0/16:1(9Z)); Palmitoleyl-CoA; PE(14:0/16:1(9Z)); PG(14:0/16:1(9Z)); PG(18:1(9Z)/14:0); PGP(18:1(9Z)/14:0); Phosphate; Protein; PS(14:0/16:1(9Z)); Pyrophosphate; Tetradecanoyl-CoA ; Water

## Reactions among these elements
1. PA(14:0/16:1(9Z)) + Hydrogen Ion + Cytidine triphosphate => Pyrophosphate + CDP-DG(14:0/16:1(9Z)); enzyme: Phosphatidate cytidylyltransferase

Pathway: Phospholipid Biosynthesis CL(14:0/16:1(9Z)/18:1(9Z)/14:0) (PW633423)